Cofactor and Prosthetic Group Biosynthesis in Lactiplantibacillus plantarum WCFS1
Subsystem of model_lpl_bit (BioSystemsUM/merlinv4_paper), a genome-scale metabolic model of Lactiplantibacillus plantarum WCFS1. It holds 30 reactions and 31 genes.
The model file names no subsystems; reactions are grouped by the subsystem or pathway that their identifiers have in BiGG, VMH, KEGG or MetaCyc, so a group may be only a fragment of its pathway.

reaction | equation | compartment | EC | gene rule | PMID
NADN: h2o_c + nad_c → adprib_c + h_c + ncam_c | NAD+ + H2O → H+ + ADPribose + Nicotinamide | cytosol | 3.2.2.6, 3.2.2.5 | - | -
NNAM: h2o_c + ncam_c → nac_c + nh4_c | Nicotinamide + H2O → Nicotinate + Ammonium | cytosol | 3.5.1.19 | lp_2612 | -
NADK: atp_c + nad_c → adp_c + h_c + nadp_c | NAD+ + ATP → NADP+ + H+ + ADP | cytosol | 2.7.1.23 | lp_2222 | -
PTPATi: atp_c + h_c + pan4p_c → dpcoa_c + ppi_c | H+ + ATP + Pantetheine 4'-phosphate → Diphosphate + Dephospho-CoA | cytosol | 2.7.7.3 | lp_2133 | -
DPCOAK: atp_c + dpcoa_c → adp_c + coa_c + h_c | Dephospho-CoA + ATP → H+ + CoA + ADP | cytosol | 2.7.1.24 | lp_1510 | -
NADS1: atp_c + dnad_c + nh4_c → amp_c + h_c + nad_c + ppi_c | ATP + Ammonium + Deamino-NAD+ → AMP + Diphosphate + H+ + NAD+ | cytosol | 6.3.5.1, 6.3.1.5 | lp_0566 | -
GTPDPK: atp_c + gtp_c → amp_c + gdptp_c + h_c | ATP + GTP → AMP + H+ + Guanosine 3'-diphosphate 5'-triphosphate | cytosol | 2.7.6.5 | lp_1987 or lp_2223 | -
NMNAT: atp_c + h_c + nmn_c ⇌ nad_c + ppi_c | H+ + ATP + NMN ⇌ Diphosphate + NAD+ | cytosol | 2.7.7.18, 2.7.7.1 | lp_1530 | -
PNTK: atp_c + pnto__R_c → 4ppan_c + adp_c + h_c | ATP + (R)-Pantothenate → H+ + D-4'-Phosphopantothenate + ADP | cytosol | 2.7.1.33 | lp_0913 | -
HETZK: 4mhetz_c + atp_c → 4mpetz_c + adp_c + h_c | ATP + 4-Methyl-5-(2-hydroxyethyl)-thiazole → H+ + ADP + 4-Methyl-5-(2-phosphoethyl)-thiazole | cytosol | 2.7.1.50 | lp_0113 | -
TMPPP: 2mahmp_c + 4mpetz_c + h_c → ppi_c + thmmp_c | H+ + 2-Methyl-4-amino-5-hydroxymethylpyrimidine diphosphate + 4-Methyl-5-(2-phosphoethyl)-thiazole → Diphosphate + Thiamin monophosphate | cytosol | 2.5.1.3 | lp_0115 | -
TMPK: atp_c + thmmp_c → adp_c + thmpp_c | ATP + Thiamin monophosphate → ADP + Thiamine diphosphate | cytosol | 2.7.4.16 | - | -
GTHOr: gthox_c + h_c + nadph_c → 2.0 gthrd_c + nadp_c | Oxidized glutathione + H+ + NADPH → NADP+ + 2 Reduced glutathione | cytosol | 1.8.1.7 | lp_0369 or lp_1822 or lp_2151 or lp_3267 or lp_1253 | -
DB4PS: ru5p__D_c → db4p_c + for_c + h_c | D-Ribulose 5-phosphate → H+ + Formate + 3,4-dihydroxy-2-butanone 4-phosphate | cytosol | 4.1.99.12 | lp_1437 | -
RBFSb: 2.0 dmlz_c → 4r5au_c + ribflv_c | 2 6,7-Dimethyl-8-(1-D-ribityl)lumazine → Riboflavin + 4-(1-D-Ribitylamino)-5-aminouracil | cytosol | 2.5.1.9 | lp_1438 | -
RBFK: atp_c + ribflv_c → adp_c + fmn_c + h_c | Riboflavin + ATP → H+ + FMN + ADP | cytosol | 2.7.1.26 | lp_2031 | -
FMNAT: atp_c + fmn_c + h_c → fad_c + ppi_c | H+ + FMN + ATP → Diphosphate + FAD | cytosol | 2.7.7.2 | lp_2031 | -
ADCS: chor_c + gln__L_c → 4adcho_c + glu__L_c | Chorismate + L-Glutamine → L-Glutamate + 4-amino-4-deoxychorismate | cytosol | 2.6.1.85 | - | -
ADCL: 4adcho_c → 4abz_c + h_c + pyr_c | 4-amino-4-deoxychorismate → 4-Aminobenzoate + H+ + Pyruvate | cytosol | 4.1.3.38 | - | -
DXPS: g3p_c + h_c + pyr_c → co2_c + dxyl5p_c | H+ + Pyruvate + Glyceraldehyde 3-phosphate → CO2 + 1-deoxy-D-xylulose 5-phosphate | cytosol | 2.2.1.7 | lp_2610 | -
DHFS: atp_c + dhpt_c + glu__L_c → adp_c + dhf_c + h_c + pi_c | Dihydropteroate + ATP + L-Glutamate → H+ + 7,8-Dihydrofolate + Phosphate + ADP | cytosol | 6.3.2.17, 6.3.2.12 | lp_3296 or lp_2321 | -
DHFR: dhf_c + h_c + nadph_c ⇌ nadp_c + thf_c | H+ + NADPH + 7,8-Dihydrofolate ⇌ NADP+ + 5,6,7,8-Tetrahydrofolate | cytosol | 1.5.1.3 | lp_1869 | -
OHPBAT: glu__L_c + ohpb_c ⇌ akg_c + phthr_c | 2-Oxo-3-hydroxy-4-phosphobutanoate + L-Glutamate ⇌ O-Phospho-4-hydroxy-L-threonine + 2-Oxoglutarate | cytosol | 2.6.1.52 | lp_0204 | -
IPDDI: ipdp_c ⇌ dmpp_c | Isopentenyl diphosphate ⇌ Dimethylallyl diphosphate | cytosol | 5.3.3.2 | lp_1732 | -
DMATT: dmpp_c + ipdp_c → grdp_c + ppi_c | Isopentenyl diphosphate + Dimethylallyl diphosphate → Diphosphate + Geranyl diphosphate | cytosol | 2.5.1.1 | lp_1602 | -
GRTT: grdp_c + ipdp_c → frdp_c + ppi_c | Isopentenyl diphosphate + Geranyl diphosphate → Farnesyl diphosphate + Diphosphate | cytosol | 2.5.1.10 | lp_1602 | -
UDCPDPS: frdp_c + 8.0 ipdp_c → 8.0 ppi_c + udcpdp_c | Farnesyl diphosphate + 8 Isopentenyl diphosphate → Undecaprenyl diphosphate + 8 Diphosphate | cytosol | 2.5.1.31 | lp_2051 and lp_1066 and lp_1134 | -
AMMQT8_2: 2dmmq8_c + amet_c → ahcys_c + h_c + mqn8_c | S-Adenosyl-L-methionine + 2-Demethylmenaquinone 8 → Menaquinone 8 + H+ + S-Adenosyl-L-homocysteine | cytosol | - | lp_3431 | -
HMPK1: 4ahmmp_c + atp_c → 4ampm_c + adp_c + h_c | ATP + 4-Amino-5-hydroxymethyl-2-methylpyrimidine → H+ + 4-Amino-2-methyl-5-phosphomethylpyrimidine + ADP | cytosol | 2.7.1.49 | lp_0114 | -
PMPK: 4ampm_c + atp_c → 2mahmp_c + adp_c | ATP + 4-Amino-2-methyl-5-phosphomethylpyrimidine → 2-Methyl-4-amino-5-hydroxymethylpyrimidine diphosphate + ADP | cytosol | 2.7.4.7 | lp_0114 | -